Model Exported from COBRA Toolbox (emilpaulitz/PCM): Phylloquinone biosynthesis
Organism: an organism or community that the file does not name
11 reactions and 2 genes.

- (1R,6R)-6-Hydroxy-2-succinylcyclohexa-2,4-diene-1-carboxylate -> H2O, water + 2-Succinylbenzoate in the chloroplast. (1R,6R)-6-hydroxy-2-succinylcyclohexa-2,4-diene-1-carboxylate hydrolyase (2-succinylbenzoate-forming) (EC 4.2.1.113), no gene assigned. Imported from aragem model, gpr from Uniprot
- H2O, water + 1,4-Dihydroxy-2-naphthoyl-CoA <-> Coenzyme A + 4 H+, proton + 1,4-Dihydroxy-2-naphthoate in the chloroplast. 1,4-dihydroxy-2-naphthoyl-CoA hydrolase (EC 3.1.2.28), encoded by unknown gene.
- alpha-Ketoglutarate, 2-Oxoglutarate + 2 H+, proton + Isochorismate -> CO2, carbon dioxide + 2-Succinyl-5-enolpyruvyl-6-hydroxy-3-cyclohexene-1-carboxylate in the chloroplast. 2-succinyl-5-enolpyruvyl-6-hydroxy-3-cyclohexene-1-carboxylate synthase (EC 2.2.1.9), no gene assigned. Imported from aragem model, gpr from Uniprot
- 2-Succinyl-5-enolpyruvyl-6-hydroxy-3-cyclohexene-1-carboxylate -> Pyruvate + H+, proton + (1R,6R)-6-Hydroxy-2-succinylcyclohexa-2,4-diene-1-carboxylate in the chloroplast. 2-succinyl-6-hydroxy-2,4-cyclohexadiene-1-carboxylate synthase (EC 4.2.99.20), no gene assigned. Imported from aragem model, gpr from Uniprot
- Adenosine 5-triphosphate + Coenzyme A + 3 H+, proton + 2-Succinylbenzoate -> Diphosphate, Pyrophosphate + Adenosine 5-monophosphate + 2-Succinylbenzoyl-CoA in the chloroplast. O-succinylbenzoate:CoA ligase (AMP-forming) (EC 6.2.1.26), encoded by LOC125217126. Imported from aragem model, gpr from Uniprot
- 2-Succinylbenzoyl-CoA -> H2O, water + 1,4-Dihydroxy-2-naphthoyl-CoA in the chloroplast. 4-(2-carboxyphenyl)-4-oxobutanoyl-CoA dehydratase (cyclizing) (EC 4.1.3.36), encoded by lcl_NC_062967.1_prot_XP_047973720.1_8637. Evidence and GPR from Uniprot or BRENDA
- Nicotinamide adenine dinucleotide phosphate - reduced + H+, proton + Oxidized dithiothreitol -> Nicotinamide adenine dinucleotide phosphate + Dithiothreitol in the chloroplast. dithiothreitol reductase; mechanism unknown; required forphylloquinone biosynthesis, no gene assigned.
- Vitamin K1 epoxide + Dithiothreitol -> H2O, water + Phylloquinone + Oxidized dithiothreitol in the chloroplast. phylloquinone:oxidized-dithiothreitol oxidoreductase (EC 1.17.4.4), encoded by unknown gene.
- O2, oxygen + CO2, carbon dioxide + Phylloquinol + Gla protein precursor -> H2O, water + Vitamin K1 epoxide + Gla protein in the chloroplast. peptidyl-glutamate 4-carboxylase (2-methyl-3-phytyl-1,4-naphthoquinone-epoxidizing) (EC 4.1.1.90), encoded by unknown gene.
- Gla protein -> CO2, carbon dioxide + Gla protein precursor in the chloroplast. recycling of Gla protein precursor; mechanism unknown; required for phylloquinone biosynthesis, no gene assigned.
- 1,4-Dihydroxy-2-naphthoate <-> 2-Carboxy-1,4-naphthoquinone in the chloroplast. R12254, encoded by unknown gene.

Genes: LOC125217126, lcl_NC_062967.1_prot_XP_047973720.1_8637